Pentose phosphate pathway in Streptococcus agalactiae GB00893
Subsystem of AGORA2 Streptococcus agalactiae GB00893, a genome-scale metabolic model of Streptococcus agalactiae GB00893, version 2.01. It holds 17 reactions and 32 genes.

1. Deoxyribokinase, EC 2.7.1.15
   ATP + 2-deoxy-D-ribose → 2-deoxy-D-ribose 5-phosphate(2-) + ADP + H+  (cytosol)
   Genes: SAG0348_RS120185 or WP_000065857.1

2. 2-Deoxy-D-ribose-5-phosphate acetaldehyde-lyase, EC 4.1.2.4
   2-deoxy-D-ribose 5-phosphate(2-) ⇌ Acetaldehyde + Glyceraldehyde 3-phosphate  (cytosol)
   Genes: SAG0348_RS115070

3. 2-dehydro-3-deoxy-D-gluconate-6-phosphate, EC 4.1.2.14
   2-Dehydro-3-deoxy-D-gluconate 6-phosphate ⇌ Glyceraldehyde 3-phosphate + Pyruvate  (cytosol)
   Genes: 1154939.3.1087_1.peg

4. Transaldolase, EC 2.2.1.2
   Glyceraldehyde 3-phosphate + Sedoheptulose 7-phosphate ⇌ D-Erythrose 4-phosphate + D-Fructose 6-phosphate  (cytosol)
   Genes: 1154939.3.1614_41.peg or 1154939.3.1688_41.peg

5. Sedoheptulose 1,7-bisphosphate D-glyceraldehyde-3-phosphate-lyase, EC 4.1.2.13
   Sedoheptulose 1,7-bisphosphate ⇌ Dihydroxyacetone phosphate + D-Erythrose 4-phosphate  (cytosol)
   Genes: SAG0348_RS120145

6. Transketolase, EC 2.2.1.1
   D-Erythrose 4-phosphate + D-xylulose 5-phosphate(2-) ⇌ D-Fructose 6-phosphate + Glyceraldehyde 3-phosphate  (cytosol)
   Genes: 1154939.3.1613_42.peg or 1154939.3.428_44.peg or 1154939.3.429_43.peg or 1154939.3.533_42.peg

7. Transketolase, EC 2.2.1.1
   alpha-D-Ribose 5-phosphate + D-xylulose 5-phosphate(2-) ⇌ Glyceraldehyde 3-phosphate + Sedoheptulose 7-phosphate  (cytosol)
   Genes: 1154939.3.1613_42.peg or 1154939.3.428_44.peg or 1154939.3.429_43.peg or 1154939.3.533_42.peg

8. ATPSedoheptulose 7-phosphate 1-phosphotransferase, EC 2.7.1.11
   ATP + Sedoheptulose 7-phosphate → ADP + H+ + Sedoheptulose 1,7-bisphosphate  (cytosol)
   Genes: SAG0348_RS116915 or SAG0348_RS112790

9. 2-Deoxy-D-Ribose 1-Phosphate 1, 5-Phosphomutase Ec:5.4.2.7
   2-Deoxy-D-ribose 1-phosphate ⇌ 2-deoxy-D-ribose 5-phosphate(2-)  (cytosol)
   Genes: WP_000077192.1 or SAG0348_RS120215 or WP_000077134.1 or SAG0348_RS06510 or SAG0348_RS04140 or WP_000077184.1

10. ATP:Sedoheptulose 1-Phosphotransferase, EC 2.7.1.3
   Sedoheptulose + ATP ⇌ Sedoheptulose 1-phosphate + ADP + H+  (cytosol)
   Genes: SAG0348_RS116960

11. Phosphopentomutase, EC 5.4.2.-, 5.4.2.2, 5.4.2.7
   alpha-D-Ribose 1-phosphate ⇌ alpha-D-Ribose 5-phosphate  (cytosol)
   Genes: WP_000077192.1 or WP_000077184.1 or SAG0348_RS04140 or SAG0348_RS06510 or WP_000077134.1 or SAG0348_RS120215

12. Phosphoribosylpyrophosphate Synthetase, EC 2.7.6.1
   ATP + alpha-D-Ribose 5-phosphate ⇌ AMP + H+ + 5-Phospho-alpha-D-ribose 1-diphosphate  (cytosol)
   Genes: SAG0348_RS114605 or SAG0348_RS111610

13. Ribokinase, EC 2.7.1.15
   ATP + D-ribose → ADP + H+ + alpha-D-Ribose 5-phosphate  (cytosol)
   Genes: SAG0348_RS120185 or WP_000065857.1

14. D-Ribulokinase, EC 2.7.1.47
   ATP + D-ribulose → ADP + H+ + D-ribulose 5-phosphate(2-)  (cytosol)
   Genes: SAG0348_RS116475 or WP_000280417.1

15. Ribulose 5-Phosphate 3-Epimerase, EC 5.1.3.1
   D-ribulose 5-phosphate(2-) ⇌ D-xylulose 5-phosphate(2-)  (cytosol)
   Genes: (SAG0348_RS113035 or SAG0348_RS113235 or WP_000106178.1) or (SAG0348_RS117335 or WP_000139158.1)

16. D-Xylulose 5-phosphate D-glyceraldehyde-3-phosphate-lyase, EC 4.1.2.22
   phosphate + D-xylulose 5-phosphate(2-) → Acetyl phosphate + Glyceraldehyde 3-phosphate + H2O  (cytosol)
   Genes: SAG0348_RS112925 or WP_001288405.1

17. Xylulokinase, EC 2.7.1.17
   ATP + D-xylulose → ADP + H+ + D-xylulose 5-phosphate(2-)  (cytosol)
   Genes: SAG0348_RS112905

Genes: SAG0348_RS120185, WP_000065857.1, SAG0348_RS115070, 1154939.3.1087_1.peg, SAG0348_RS120145, SAG0348_RS116960, SAG0348_RS116915, SAG0348_RS112790, WP_000077192.1, WP_000077184.1, SAG0348_RS04140, SAG0348_RS06510, WP_000077134.1, SAG0348_RS120215, SAG0348_RS114605, SAG0348_RS111610, SAG0348_RS116475, WP_000280417.1, SAG0348_RS113035, SAG0348_RS113235, WP_000106178.1, SAG0348_RS117335, WP_000139158.1, 1154939.3.1614_41.peg, 1154939.3.1688_41.peg, 1154939.3.1613_42.peg, 1154939.3.428_44.peg, 1154939.3.429_43.peg, 1154939.3.533_42.peg, SAG0348_RS112925, WP_001288405.1, SAG0348_RS112905